Xenobiotics metabolism in Homo sapiens (part 1 of 2)
Subsystem of Generic genome-scale metabolic model of Homo sapiens (QuantitativeBiology/ai-hackathon-humangem), a genome-scale metabolic model of Homo sapiens. It holds 155 reactions and 106 genes.

- benzo[a]pyrene + H+ + NADPH + O2 => H2O + NADP+ + Benzo[A]Pyrene-2,3-Oxide in the cytosol. Unspecific Monooxygenase (EC 1.14.14.1), no gene assigned. MetaNetX MNXR104048.
- H2O + Benzo[A]Pyrene-2,3-Oxide => Benzo[A]Pyrene-2,3-Diol in the cytosol. Microsomal Epoxide Hydrolase (EC 3.3.2.9), encoded by EPHX2. MetaNetX MNXR104049.
- benzo[a]pyrene + H+ + NADPH + O2 => H2O + NADP+ + Benzo[A]Pyrene-2,3-Oxide in the endoplasmic reticulum. Unspecific Monooxygenase (EC 1.14.14.1), encoded by CYP3A43 or CYP2D6 or CYP3A5 or CYP2C18 or CYP2E1 or CYP2J2 or CYP1B1 or CYP2C9 or CYP2C8 or CYP1A1 or CYP1A2 or CYP4B1 or CYP3A4 or CYP3A7 or CYP2S1 or CYP4F11 or CYP4Z1 or CYP4F12 or CYP4F8 or CYP2B6 or CYP2F1 or CYP2A13 or CYP2A7 or CYP2A6. MetaNetX MNXR104048.
- H2O + Benzo[A]Pyrene-2,3-Oxide => Benzo[A]Pyrene-2,3-Diol in the endoplasmic reticulum. Microsomal Epoxide Hydrolase (EC 3.3.2.9), encoded by EPHX1. MetaNetX MNXR104049.
- H2O + Benzo[A]Pyrene-2,3-Oxide => Benzo[A]Pyrene-2,3-Diol in the peroxisome. Microsomal Epoxide Hydrolase (EC 3.3.2.9), encoded by EPHX2. MetaNetX MNXR104049.
- benzo[a]pyrene-4,5-oxide + H2O => 2 H+ + Benzo[A]Pyrene-4,5-Diol in the endoplasmic reticulum. Microsomal Epoxide Hydrolase (EC 3.3.2.9), encoded by EPHX1. MetaNetX MNXR104050.
- benzo[a]pyrene-4,5-oxide + H2O => 2 H+ + Benzo[A]Pyrene-4,5-Diol in the peroxisome. Microsomal Epoxide Hydrolase (EC 3.3.2.9), encoded by EPHX2. MetaNetX MNXR104050.
- benzo[a]pyrene-9,10-oxide + H2O => 2 H+ + Benzo[A]Pyrene-9,10-Diol in the endoplasmic reticulum. Microsomal Epoxide Hydrolase (EC 3.3.2.9), encoded by EPHX1. MetaNetX MNXR104051.
- benzo[a]pyrene-9,10-oxide + H2O => 2 H+ + Benzo[A]Pyrene-9,10-Diol in the peroxisome. Microsomal Epoxide Hydrolase (EC 3.3.2.9), encoded by EPHX2. MetaNetX MNXR104051.
- 7,12-dimethylbenz[a]anthracene + H+ + NADPH + O2 => H2O + NADP+ + 7,12-dimethylbenz[a]anthracene 3,4-oxide in the cytosol. Unspecific Monooxygenase (EC 1.14.14.1), encoded by CYP1B1. KEGG R09416; MetaNetX MNXR104052.
- H2O + 7,12-dimethylbenz[a]anthracene 3,4-oxide => trans-3,4-dihydro-3,4-dihydroxy-7,12-dimethylbenz[a]anthracene in the cytosol. Microsomal Epoxide Hydrolase (EC 3.3.2.9), encoded by EPHX1 or EPHX2. KEGG R09417; MetaNetX MNXR104053.
- H+ + NADPH + O2 + trans-3,4-dihydro-3,4-dihydroxy-7,12-dimethylbenz[a]anthracene => H2O + NADP+ + (1aalpha,2beta,3alpha,11calpha)-1a,2,3,11c-tetrahydro-6,11-dimethylbenzo[6,7]phenanthro[3,4-b]oxirene-2,3-diol in the cytosol. Unspecific Monooxygenase (EC 1.14.14.1), encoded by CYP1B1 or CYP1A1. PMID 8555413, 8674051. KEGG R09418; MetaNetX MNXR104054.
- 7,12-dimethylbenz[a]anthracene + H+ + NADPH + O2 => H2O + NADP+ + 7,12-dimethylbenz[a]anthracene 3,4-oxide in the endoplasmic reticulum. Unspecific Monooxygenase (EC 1.14.14.1), encoded by CYP3A43 or CYP2D6 or CYP3A5 or CYP2C18 or CYP2E1 or CYP2J2 or CYP1B1 or CYP2C9 or CYP2C8 or CYP1A1 or CYP1A2 or CYP4B1 or CYP3A4 or CYP3A7 or CYP2S1 or CYP4F11 or CYP4F12 or CYP4F8 or CYP2B6 or CYP2F1 or CYP2A13 or CYP2A7 or CYP2A6. KEGG R09416; MetaNetX MNXR104052.
- H2O + 7,12-dimethylbenz[a]anthracene 3,4-oxide => trans-3,4-dihydro-3,4-dihydroxy-7,12-dimethylbenz[a]anthracene in the endoplasmic reticulum. Microsomal Epoxide Hydrolase (EC 3.3.2.9), encoded by EPHX1. KEGG R09417; MetaNetX MNXR104053.
- H+ + NADPH + O2 + trans-3,4-dihydro-3,4-dihydroxy-7,12-dimethylbenz[a]anthracene => H2O + NADP+ + (1aalpha,2beta,3alpha,11calpha)-1a,2,3,11c-tetrahydro-6,11-dimethylbenzo[6,7]phenanthro[3,4-b]oxirene-2,3-diol in the endoplasmic reticulum. Unspecific Monooxygenase (EC 1.14.14.1), encoded by CYP3A43 or CYP2D6 or CYP3A5 or CYP2E1 or CYP2J2 or CYP1B1 or CYP2C9 or CYP2C8 or CYP1A1 or CYP1A2 or CYP4B1 or CYP3A4 or CYP3A7 or CYP2S1 or CYP4F11 or CYP4Z1 or CYP4F12 or CYP4F8 or CYP2B6 or CYP2F1 or CYP2A13 or CYP2A7 or CYP2A6. KEGG R09418; MetaNetX MNXR104054.
- H2O + 7,12-dimethylbenz[a]anthracene 3,4-oxide => trans-3,4-dihydro-3,4-dihydroxy-7,12-dimethylbenz[a]anthracene in the peroxisome. Microsomal Epoxide Hydrolase (EC 3.3.2.9), encoded by EPHX2. KEGG R09417; MetaNetX MNXR104053.
- H+ + NADPH + O2 + Dibenzo[A,L]Pyrene => H2O + NADP+ + Dibenzo[A,L]Pyrene-11,12-Epoxide in the cytosol. Unspecific Monooxygenase (EC 1.14.14.1), no gene assigned. MetaNetX MNXR104055.
- H2O + Dibenzo[A,L]Pyrene-11,12-Epoxide => Dibenzo[A,L]Pyrene-11,12-Diol in the cytosol. Microsomal Epoxide Hydrolase (EC 3.3.2.9), encoded by EPHX2. MetaNetX MNXR104056.
- NADPH + O2 + Dibenzo[A,L]Pyrene-11,12-Diol => H+ + H2O + NADP+ + Dibenzo[A,L]Pyrene-11,12-Diol-13,14-Epoxide in the cytosol. Unspecific Monooxygenase (EC 1.14.14.1), no gene assigned. MetaNetX MNXR104057.
- H+ + NADPH + O2 + Dibenzo[A,L]Pyrene => H2O + NADP+ + Dibenzo[A,L]Pyrene-11,12-Epoxide in the endoplasmic reticulum. Unspecific Monooxygenase (EC 1.14.14.1), encoded by CYP3A43 or CYP2D6 or CYP3A5 or CYP2C18 or CYP2E1 or CYP2J2 or CYP1B1 or CYP2C9 or CYP2C8 or CYP1A1 or CYP1A2 or CYP4B1 or CYP3A4 or CYP3A7 or CYP2S1 or CYP4F11 or CYP4Z1 or CYP4F12 or CYP4F8 or CYP2B6 or CYP2F1 or CYP2A13 or CYP2A7 or CYP2A6. MetaNetX MNXR104055.
- H2O + Dibenzo[A,L]Pyrene-11,12-Epoxide => Dibenzo[A,L]Pyrene-11,12-Diol in the endoplasmic reticulum. Microsomal Epoxide Hydrolase (EC 3.3.2.9), encoded by EPHX1. MetaNetX MNXR104056.
- NADPH + O2 + Dibenzo[A,L]Pyrene-11,12-Diol => H+ + H2O + NADP+ + Dibenzo[A,L]Pyrene-11,12-Diol-13,14-Epoxide in the endoplasmic reticulum. Unspecific Monooxygenase (EC 1.14.14.1), encoded by CYP3A43 or CYP2D6 or CYP3A5 or CYP2C18 or CYP2E1 or CYP2J2 or CYP1B1 or CYP2C9 or CYP2C8 or CYP1A1 or CYP1A2 or CYP4B1 or CYP3A4 or CYP3A7 or CYP2S1 or CYP4F11 or CYP4Z1 or CYP4F12 or CYP4F8 or CYP2B6 or CYP2F1 or CYP2A13 or CYP2A7 or CYP2A6. MetaNetX MNXR104057.
- H2O + Dibenzo[A,L]Pyrene-11,12-Epoxide => Dibenzo[A,L]Pyrene-11,12-Diol in the peroxisome. Microsomal Epoxide Hydrolase (EC 3.3.2.9), encoded by EPHX2. MetaNetX MNXR104056.
- H2O + hypochlorite <=> chloride + H+ + H2O2 in the cytosol. chloride:hydrogen-peroxide oxidoreductase (hypochlorite-forming) (EC 1.11.1.7), encoded by PRDX6 or EPX or LPO. PMID 10753880. Rhea 28218; KEGG R09564; MetaNetX MNXR103687.
- H+ + hypochlorite + nitrite <=> H2O + nitryl-chloride in the cytosol. peroxidase (hypochlorite) (EC 1.11.1.7), encoded by EPX or PXDN or LPO. PMID 9450756. MetaNetX MNXR103688.
- benzo[a]pyrene + H+ + NADPH + O2 => benzo[a]pyrene-9,10-oxide + H2O + NADP+ in the cytosol. Benzpyrene, NADPH:oxygen oxidoreductase (RH-hydroxylating or -epoxidizing) (EC 1.14.14.1), encoded by CYP3A43 or CYP3A5 or CYP2C18 or CYP1B1 or CYP2C9 or CYP2C8 or CYP1A1 or CYP3A4 or CYP3A7 or CYP2C19. KEGG R07079; MetaNetX MNXR110787.
- benzo[a]pyrene-9,10-oxide + H2O => 2 H+ + Benzo[A]Pyrene-9,10-Diol in the cytosol. Microsomal Epoxide Hydrolase (EC 3.3.2.9), encoded by EPHX2. MetaNetX MNXR104051.
- benzo[a]pyrene-9,10-oxide => 9-hydroxybenzo[a]pyrene in the cytosol. benzo[a]pyrene-9,10-oxide to 9-hydroxybenzo[a]pyrene conversion, no gene assigned. KEGG R07086; MetaNetX MNXR110794.
- 9-hydroxybenzo[a]pyrene + H+ + NADPH + O2 => 9-hydroxybenzo[a]pyrene-4,5-oxide + H2O + NADP+ in the cytosol. cytochrome P450 (9-hydroxybenzo[a]pyrene) (EC 1.14.14.1), encoded by CYP3A43 or CYP3A5 or CYP2C18 or CYP1B1 or CYP2C9 or CYP2C8 or CYP1A1 or CYP3A4 or CYP3A7 or CYP2C19. KEGG R07087; MetaNetX MNXR110795.
- benzo[a]pyrene + H+ + NADPH + O2 => benzo[a]pyrene-7,8-oxide + H2O + NADP+ in the cytosol. Benzpyrene,NADPH:oxygen oxidoreductase (RH-hydroxylating or -epoxidizing) (EC 1.14.14.1), encoded by CYP3A43 or CYP3A5 or CYP2C18 or CYP1B1 or CYP2C9 or CYP2C8 or CYP1A1 or CYP3A4 or CYP3A7 or CYP2C19. KEGG R07080; MetaNetX MNXR110788.
- benzo[a]pyrene-7,8-oxide + H2O <=> benzo[a]pyrene-7,8-diol in the cytosol. benzo[a]pyrene-7,8-oxide hydrolase (EC 3.3.2.9), encoded by EPHX1. KEGG R07082; MetaNetX MNXR110790.
- benzo[a]pyrene-7,8-diol + GSH + H+ => 7,8-dihydro-7-hydroxy-8-S-glutathionyl-benzo[a]pyrene + H2O in the cytosol. 7,8-dihydro-7-hydroxy-8-S-glutathionyl-benzo[a]pyrene hydrolase (EC 2.5.1.18), encoded by MGST1 or GSTO2 or GSTP1 or MGST2 or GSTM1 or GSTM5 or GSTM3 or MGST3 or GSTO1 or GSTM4 or GSTA4 or GSTA3 or GSTA5 or GSTK1 or GSTM2 or GSTA1 or GSTA2. KEGG R07084; MetaNetX MNXR110792.
- benzo[a]pyrene-7,8-diol + H+ + NADPH + O2 => benzo[a]pyrene-7,8-dihydrodiol-9,10-oxide + H2O + NADP+ in the cytosol. cytochrome P450 (benzo[a]pyrene-7,8-diol) (EC 1.14.14.1), encoded by CYP3A43 or CYP3A5 or CYP2C18 or CYP1B1 or CYP2C9 or CYP2C8 or CYP1A1 or CYP3A4 or CYP3A7 or CYP2C19. KEGG R07085; MetaNetX MNXR110793.
- benzo[a]pyrene + H+ + NADPH + O2 => benzo[a]pyrene-4,5-oxide + H2O + NADP+ in the cytosol. benzpyrene,NADPH:oxygen oxidoreductase (RH-hydroxylating or -epoxidizing) (EC 1.14.14.1), encoded by CYP3A43 or CYP3A5 or CYP2C18 or CYP1B1 or CYP2C9 or CYP2C8 or CYP1A1 or CYP3A4 or CYP3A7 or CYP2C19. KEGG R07081; MetaNetX MNXR110789.
- benzo[a]pyrene-4,5-oxide + H2O => 2 H+ + Benzo[A]Pyrene-4,5-Diol in the cytosol. Microsomal Epoxide Hydrolase (EC 3.3.2.9), encoded by EPHX2. MetaNetX MNXR104050.
- 4,5-dihydro-4-hydroxy-5-S-glutathionyl-benzo[a]pyrene <=> benzo[a]pyrene-4,5-oxide + GSH + H+ in the cytosol. glutathione transferase (EC 2.5.1.18), encoded by MGST1 or GSTO2 or GSTP1 or MGST2 or GSTM1 or GSTM5 or GSTM3 or MGST3 or GSTO1 or GSTM4 or GSTA4 or GSTA3 or GSTA5 or GSTK1 or GSTM2 or GSTA1 or GSTA2. KEGG R07083; MetaNetX MNXR110791.
- (1R,2S)-naphthalene 1,2-oxide + GSH => (1R)-hydroxy-(2R)-glutathionyl-1,2-dihydronaphthalene + H+ in the cytosol. glutathione transferase (EC 2.5.1.18), encoded by MGST1 or GSTO2 or GSTP1 or MGST2 or GSTM1 or GSTM5 or GSTM3 or MGST3 or GSTO1 or GSTM4 or GSTA4 or GSTA3 or GSTA5 or GSTK1 or GSTM2 or GSTA1 or GSTA2. KEGG R07002; MetaNetX MNXR110715.
- (1S,2R)-naphthalene 1,2-oxide + GSH => (1S)-hydroxy-(2S)-glutathionyl-1,2-dihydronaphthalene + H+ in the cytosol. glutathione transferase (EC 2.5.1.18), encoded by MGST1 or GSTO2 or GSTP1 or MGST2 or GSTM1 or GSTM5 or GSTM3 or MGST3 or GSTO1 or GSTM4 or GSTA4 or GSTA3 or GSTA5 or GSTK1 or GSTM2 or GSTA1 or GSTA2. KEGG R07004; MetaNetX MNXR110717.
- aflatoxin B1-exo-8,9-epoxide + GSH + H+ => aflatoxin B1-exo-8,9-epoxide-GSH in the cytosol. glutathione-S-transferase (EC 2.5.1.18), encoded by MGST1 or GSTO2 or GSTP1 or MGST2 or GSTM1 or GSTM5 or GSTM3 or MGST3 or GSTO1 or GSTM4 or GSTA4 or GSTA3 or GSTA5 or GSTK1 or GSTM2 or GSTA1 or GSTA2. KEGG R09409; MetaNetX MNXR112833.
- GSH + trichloroethene => chloride + H+ + S-(1,2-dichlorovinyl)glutathione in the cytosol. trichloroethene:glutathione S-(1,2-dichlorovinyl)transferase (EC 2.5.1.18), encoded by MGST1 or GSTO2 or GSTP1 or MGST2 or GSTM1 or GSTM5 or GSTM3 or MGST3 or GSTO1 or GSTM4 or GSTA4 or GSTA3 or GSTA5 or GSTK1 or GSTM2 or GSTA1 or GSTA2. KEGG R07100; MetaNetX MNXR110808.
- bromobenzene-3,4-oxide + GSH + H+ => 3,4-dihydro-3-hydroxy-4-S-glutathionyl bromobenzene in the cytosol. glutathione transferase (bromobenzene-3,4-oxide) (EC 2.5.1.18), encoded by MGST1 or GSTO2 or GSTP1 or MGST2 or GSTM1 or GSTM5 or GSTM3 or MGST3 or GSTO1 or GSTM4 or GSTA4 or GSTA3 or GSTA5 or GSTK1 or GSTM2 or GSTA1 or GSTA2. KEGG R07069; MetaNetX MNXR110777.
- bromobenzene-2,3-oxide + GSH + H+ => 2,3-dihydro-2-S-glutathionyl-3-hydroxy bromobenzene in the cytosol. glutathione transferase (bromobenzene-2,3-oxide) (EC 2.5.1.18), encoded by MGST1 or GSTO2 or GSTP1 or MGST2 or GSTM1 or GSTM5 or GSTM3 or MGST3 or GSTO1 or GSTM4 or GSTA4 or GSTA3 or GSTA5 or GSTK1 or GSTM2 or GSTA1 or GSTA2. KEGG R07070; MetaNetX MNXR110778.
- 1-nitronaphthalene-5,6-oxide + GSH + H+ => 1-nitro-5-hydroxy-6-glutathionyl-5,6-dihydronaphthalene in the cytosol. glutathione transferase (EC 2.5.1.18), encoded by MGST1 or GSTO2 or GSTP1 or MGST2 or GSTM1 or GSTM5 or GSTM3 or MGST3 or GSTO1 or GSTM4 or GSTA4 or GSTA3 or GSTA5 or GSTK1 or GSTM2 or GSTA1 or GSTA2. KEGG R07025; MetaNetX MNXR110737.
- 1-nitronaphthalene-5,6-oxide + GSH + H+ => 1-nitro-5-glutathionyl-6-hydroxy-5,6-dihydronaphthalene in the cytosol. glutathione transferase (EC 2.5.1.18), encoded by MGST1 or GSTO2 or GSTP1 or MGST2 or GSTM1 or GSTM5 or GSTM3 or MGST3 or GSTO1 or GSTM4 or GSTA4 or GSTA3 or GSTA5 or GSTK1 or GSTM2 or GSTA1 or GSTA2. KEGG R07026; MetaNetX MNXR110738.
- 1-nitronaphthalene-7,8-oxide + GSH + H+ => 1-nitro-7-hydroxy-8-glutathionyl-7,8-dihydronaphthalene in the cytosol. glutathione transferase (EC 2.5.1.18), encoded by MGST1 or GSTO2 or GSTP1 or MGST2 or GSTM1 or GSTM5 or GSTM3 or MGST3 or GSTO1 or GSTM4 or GSTA4 or GSTA3 or GSTA5 or GSTK1 or GSTM2 or GSTA1 or GSTA2. KEGG R07023; MetaNetX MNXR110735.
- 1-nitronaphthalene-7,8-oxide + GSH + H+ => 1-nitro-7-glutathionyl-8-hydroxy-7,8-dihydronaphthalene in the cytosol. glutathione transferase (EC 2.5.1.18), encoded by MGST1 or GSTO2 or GSTP1 or MGST2 or GSTM1 or GSTM5 or GSTM3 or MGST3 or GSTO1 or GSTM4 or GSTA4 or GSTA3 or GSTA5 or GSTK1 or GSTM2 or GSTA1 or GSTA2. KEGG R07024; MetaNetX MNXR110736.
- 2,2-dichloroacetaldehyde + GSH + H+ => S-(2,2-dichloro-1-hydroxy)ethyl glutathione in the cytosol. glutathione transferase (2,2-dichloroacetaldehyde) (EC 2.5.1.18), encoded by MGST1 or GSTO2 or GSTP1 or MGST2 or GSTM1 or GSTM5 or GSTM3 or MGST3 or GSTO1 or GSTM4 or GSTA4 or GSTA3 or GSTA5 or GSTK1 or GSTM2 or GSTA1 or GSTA2. KEGG R07091; MetaNetX MNXR110799.
- 1,1-dichloroethylene epoxide + GSH => 2-(S-glutathionyl)acetyl chloride + chloride + H+ in the cytosol. glutathione transferase (EC 2.5.1.18), encoded by MGST1 or GSTO2 or GSTP1 or MGST2 or GSTM1 or GSTM5 or GSTM3 or MGST3 or GSTO1 or GSTM4 or GSTA4 or GSTA3 or GSTA5 or GSTK1 or GSTM2 or GSTA1 or GSTA2. KEGG R07092; MetaNetX MNXR110800.
- 2-(S-glutathionyl)acetyl chloride + GSH => 2-(S-glutathionyl)acetyl glutathione + chloride + H+ in the cytosol. glutathione transferase (EC 2.5.1.18), encoded by MGST1 or GSTO2 or GSTP1 or MGST2 or GSTM1 or GSTM5 or GSTM3 or MGST3 or GSTO1 or GSTM4 or GSTA4 or GSTA3 or GSTA5 or GSTK1 or GSTM2 or GSTA1 or GSTA2. KEGG R07094; MetaNetX MNXR110802.
- 2-(S-glutathionyl)acetyl glutathione + H2O => 2-S-glutathionyl acetate + GSH in the cytosol. 2-(S-glutathionyl)acetyl glutathione hydrolysis, no gene assigned. KEGG R07124; MetaNetX MNXR110831.
- chloroacetyl chloride + GSH => chloride + H+ + S-(2-chloroacetyl)glutathione in the cytosol. chloroacetyl-chloride:glutathione S-chloroacetyltransferase (EC 2.5.1.18), encoded by MGST1 or GSTO2 or GSTP1 or MGST2 or GSTM1 or GSTM5 or GSTM3 or MGST3 or GSTO1 or GSTM4 or GSTA4 or GSTA3 or GSTA5 or GSTK1 or GSTM2 or GSTA1 or GSTA2. KEGG R07093; MetaNetX MNXR110801.
- 2-bromoacetaldehyde + GSH => 2 H+ + bromide + S-(formylmethyl)glutathione in the cytosol. 2-bromoacetaldehyde:glutathione S-(formylmethyl)transferase (EC 2.5.1.18), encoded by MGST1 or GSTO2 or GSTP1 or MGST2 or GSTM1 or GSTM5 or GSTM3 or MGST3 or GSTO1 or GSTM4 or GSTA4 or GSTA3 or GSTA5 or GSTK1 or GSTM2 or GSTA1 or GSTA2. KEGG R07116; MetaNetX MNXR110824.
- 3 H+ + S-(formylmethyl)glutathione => S-(2-hydroxyethyl)glutathione in the cytosol. S-(formylmethyl)glutathione to S-(2-hydroxyethyl)glutathione conversion, no gene assigned. KEGG R07120; MetaNetX MNXR110828.
- 1,2-dibromoethane + GSH => glutathione episulfonium ion + 2 H+ + 2 bromide in the cytosol. 1,2-dibromoethane:glutathione ethylenetransferase (episulfonium-forming) (EC 2.5.1.18), encoded by MGST1 or GSTO2 or GSTP1 or MGST2 or GSTT2B or GSTM1 or GSTM5 or GSTM3 or MGST3 or GSTO1 or GSTM4 or GSTA4 or GSTA3 or GSTA5 or GSTK1 or GSTM2 or GSTA1 or GSTA2. KEGG R07113; MetaNetX MNXR110821.
- glutathione episulfonium ion + H2O => S-(2-hydroxyethyl)glutathione in the cytosol. glutathione episulfonium ion hydrolysis, no gene assigned. KEGG R07117; MetaNetX MNXR110825.
- 2-(S-glutathionyl)acetyl chloride + H2O => 2-S-glutathionyl acetate + chloride + H+ in the cytosol. 2-(S-glutathionyl)acetyl chloride hydrolysis, no gene assigned. KEGG R07097.
- H+ + NADPH + naphthalene + O2 => (1R,2S)-naphthalene 1,2-oxide + H2O + NADP+ in the cytosol. naphthalene, NADPH:oxygen oxidoreductase (RH-hydroxylating or -epoxidizing) (EC 1.14.14.1), encoded by CYP3A43 or CYP3A5 or CYP2C18 or CYP1B1 or CYP2C9 or CYP2C8 or CYP1A1 or CYP3A4 or CYP3A7 or CYP2C19. KEGG R07000; MetaNetX MNXR110713.
- (1R,2S)-naphthalene 1,2-oxide + H2O => 1,2-dihydronaphthalene-1,2-diol in the cytosol. (1R,2S)-naphthalene 1,2-oxide hydrolase (EC 3.3.2.9), encoded by EPHX1. KEGG R07013; MetaNetX MNXR110726.
- 1,2-dihydronaphthalene-1,2-diol + NADP+ => H+ + NADPH + naphthalene-1,2-diol in the cytosol. 1,2-Dihydronaphthalene-1,2-diol dehydrogenase (EC 1.3.1.20), encoded by DHDH or AKR1C2 or AKR1C1 or AKR1C3 or AKR1C4. KEGG R07015; MetaNetX MNXR97389.
- naphthalene-1,2-diol => 1,2-naphthoquinone + 2 H+ in the cytosol. naphthalene-1,2-diol to 1,2-naphthoquinone conversion, no gene assigned. KEGG R07017; MetaNetX MNXR110729.
- 1,2-dihydronaphthalene-1,2-diol + H+ + NADPH + O2 => 1,2-dihydroxy-3,4-epoxy-1,2,3,4-tetrahydronaphthalene + H2O + NADP+ in the cytosol. 1,2-dihydronaphthalene-1,2-diol hydroxylation, no gene assigned. KEGG R07016; MetaNetX MNXR110728.
- (1R,2S)-naphthalene 1,2-oxide => 1-naphthol in the cytosol. (1R,2S)-naphthalene 1,2-oxide to 1-naphthol conversion, no gene assigned. KEGG R07009; MetaNetX MNXR110722.
- 1-naphthol + H+ + NADPH + O2 => 1,4-dihydroxynaphthalene + H2O + NADP+ in the cytosol. 1-naphthol hydroxylation, no gene assigned. KEGG R07018; MetaNetX MNXR110730.
- 1,4-dihydroxynaphthalene => 1,4-naphthoquinone + 2 H+ in the cytosol. 1,4-dihydroxynaphthalene to 1,4-naphthoquinone conversion, no gene assigned. KEGG R07019; MetaNetX MNXR110731.
- (1R,2S)-naphthalene 1,2-oxide => 2-naphthol in the cytosol. (1R,2S)-naphthalene 1,2-oxide to 2-naphthol conversion, no gene assigned. KEGG R07011; MetaNetX MNXR110724.
- 2-naphthol + H+ + NADPH + O2 => H2O + NADP+ + naphthalene-1,2-diol in the cytosol. beta-Naphthol, NADPH:oxygen oxidoreductase (RH-hydroxylating or -epoxidizing), no gene assigned. KEGG R07020; MetaNetX MNXR110732.
- H+ + NADPH + naphthalene + O2 => (1S,2R)-naphthalene 1,2-oxide + H2O + NADP+ in the cytosol. Naphthalene, NADPH:oxygen oxidoreductase (RH-hydroxylating or -epoxidizing) (EC 1.14.14.1), encoded by CYP3A43 or CYP3A5 or CYP2C18 or CYP1B1 or CYP2C9 or CYP2C8 or CYP1A1 or CYP3A4 or CYP3A7 or CYP2C19. KEGG R07001; MetaNetX MNXR110714.
- (1S,2R)-naphthalene 1,2-oxide + H2O => 1,2-dihydronaphthalene-1,2-diol in the cytosol. (1S,2R)-naphthalene 1,2-oxide hydrolase (EC 3.3.2.9), encoded by EPHX1. KEGG R07014; MetaNetX MNXR110727.
- (1S,2R)-naphthalene 1,2-oxide => 1-naphthol in the cytosol. (1S,2R)-naphthalene 1,2-oxide to 1-naphthol conversion, no gene assigned. KEGG R07010; MetaNetX MNXR110723.
- (1S,2R)-naphthalene 1,2-oxide => 2-naphthol in the cytosol. (1S,2R)-naphthalene 1,2-oxide to 2-naphthol conversion, no gene assigned. KEGG R07012; MetaNetX MNXR110725.
- aflatoxin B1 + H+ + NADPH + O2 => aflatoxin Q1 + H2O + NADP+ in the cytosol. unspecific monooxygenase (aflatoxin B1) (EC 1.14.14.1), encoded by CYP3A43 or CYP3A5 or CYP2C18 or CYP1B1 or CYP2C9 or CYP2C8 or CYP1A1 or CYP3A4 or CYP3A7 or CYP2C19. KEGG R09404; MetaNetX MNXR112828.
- aflatoxin B1 + H+ + NADPH + O2 => aflatoxin M1 + H2O + NADP+ in the cytosol. cytochrome P450 (aflatoxin B1) (EC 1.14.14.1), encoded by CYP1A2. KEGG R09405; MetaNetX MNXR112829.
- aflatoxin M1 + H+ + NADPH + O2 <=> aflatoxin M1-8,9-epoxide + H2O + NADP+ in the cytosol. unspecific monooxygenase (aflatoxin M1) (EC 1.14.14.1), encoded by CYP3A43 or CYP3A5 or CYP1B1 or CYP2C9 or CYP2C8 or CYP1A1 or CYP3A4 or CYP3A7 or CYP2C19. KEGG R09406; MetaNetX MNXR112830.
- aflatoxin B1 + H+ + NADPH + O2 => aflatoxin B1-endo-8,9-epoxide + H2O + NADP+ in the cytosol. cytochrome P450 (aflatoxin B1) (EC 1.14.14.1), encoded by CYP1A2. KEGG R09407; MetaNetX MNXR112831.